Lactobacillus gasseri 202-4 (Tjmoutinho/Lactobacillus): Propanoate metabolism
Organism: Lactobacillus gasseri
6 reactions and 10 genes.
The model file names no subsystems; reactions are grouped by the subsystem or pathway that their identifiers have in BiGG, VMH, KEGG or MetaCyc, so a group may be only a fragment of its pathway.

1. (S)-2-Methyl-3-oxopropanoyl-CoA:pyruvate carboxyltransferase, EC 2.1.3.1
   Pyruvate + D-methylmalonyl-CoA <-> Oxaloacetate + Propionyl-CoA  (cytosol)
   Genes: 630527_._3_._peg_._847

2. Malonyl-CoA:pyruvate carboxytransferase, EC 2.1.3.1
   Pyruvate + Malonyl-CoA <-> Acetyl-CoA + Oxaloacetate  (cytosol)
   Genes: 630527_._3_._peg_._847

3. propanoyl-CoA:phosphate propanoyltransferase, EC 2.3.1.-, 2.3.1.222, 2.3.1.8
   Phosphate + Propionyl-CoA <-> CoA + Propionyl phosphate  (cytosol)
   Genes: 630527_._3_._peg_._731

4. ATP:propanoate phosphotransferase, EC 2.7.2.1, 2.7.2.15
   ATP + Propionate <-> ADP + Propionyl phosphate  (cytosol)
   Genes: 630527_._3_._peg_._1113 or 630527_._3_._peg_._1298

5. 3-oxopropanoate:NADP+ oxidoreductase (CoA-malonylating), EC 1.2.1.-, 1.2.1.18, 1.2.1.75
   NADP + CoA + 3-Oxopropanoate <-> NADPH + H+ + Malonyl-CoA  (cytosol)
   Genes: 630527_._3_._peg_._833 or 630527_._3_._peg_._834

6. 2-Hydroxybutyrate:NAD+ oxidoreductase, EC 1.1.1.27
   NAD + 2-Hydroxybutyrate <-> NADH + H+ + 2-Oxobutyrate  (cytosol)
   Genes: 630527_._3_._peg_._1003 or 630527_._3_._peg_._159 or 630527_._3_._peg_._1627 or 630527_._3_._peg_._255

Genes: 630527_._3_._peg_._847, 630527_._3_._peg_._833, 630527_._3_._peg_._834, 630527_._3_._peg_._731, 630527_._3_._peg_._1113, 630527_._3_._peg_._1298, 630527_._3_._peg_._1003, 630527_._3_._peg_._159, 630527_._3_._peg_._1627, 630527_._3_._peg_._255